Cardiolipin Biosynthesis CL(18:4(6Z,9Z,12Z,15Z)/20:5(5Z,8Z,11Z,14Z,17Z)/22:5(4Z,7Z,10Z,13Z,16Z)/18:1(9Z)) (SMP0660975)

Organism: Rattus norvegicus
Category: Metabolite Pathway / Metabolic

Summary:
Cardiolipin (CL) is an important component of the inner mitochondrial membrane where it constitutes about 20% of the total lipid composition. It is essential for the optimal function of numerous enzymes that are involved in mitochondrial energy metabolism (Wikipedia). Cardiolipin biosynthesis occurs mainly in the mitochondria, but there also exists an alternative synthesis route for CDP-diacylglycerol that takes place in the endoplasmic reticulum. This second route may supplement this pathway. All membrane-localized enzymes are coloured dark green in the image. First, dihydroxyacetone phosphate (or glycerone phosphate) from glycolysis is used by the cytosolic enzyme glycerol-3-phosphate dehydrogenase [NAD(+)] to synthesize sn-glycerol 3-phosphate. Second, the mitochondrial outer membrane enzyme glycerol-3-phosphate acyltransferase esterifies an acyl-group to the sn-1 position of sn-glycerol 3-phosphate to form 1-acyl-sn-glycerol 3-phosphate (lysophosphatidic acid or LPA). Third, the enzyme 1-acyl-sn-glycerol-3-phosphate acyltransferase converts LPA into phosphatidic acid (PA or 1,2-diacyl-sn-glycerol 3-phosphate) by esterifying an acyl-group to the sn-2 position of the glycerol backbone. PA is then transferred to the inner mitochondrial membrane to continue cardiolipin synthesis. Fourth, magnesium-dependent phosphatidate cytidylyltransferase catalyzes the conversion of PA into CDP-diacylglycerol. Fifth, CDP-diacylglycerol--glycerol-3-phosphate 3-phosphatidyltransferase synthesizes phosphatidylglycerophosphate (PGP). Sixth, phosphatidylglycerophosphatase and protein-tyrosine phosphatase dephosphorylates PGP to form phosphatidylglycerol (PG). Last, cardiolipin synthase catalyzes the synthesis of cardiolipin by transferring a phosphatidyl group from a second CDP-diacylglycerol to PG. It requires a divalent metal cation cofactor.

References:
PMID 15057822, PMID 22673903, PMID 15489334, PMID 15632090